ecMouseGEM_batch (ecModels, model): Vitamin B6 metabolism
Organism: an organism that the file does not name
19 reactions and 6 genes.

1. (arm)
   H2O + pyridoxal-phosphate -> pmet_MA-R04064  (cytosol)
   Genes: Pdxp or Phospho2 or Sh3bp1

2. (No1)
   pmet_MA-R04064 + 0.00018275 prot_P60487 -> Pi + pyridoxal  (cytosol)
   Genes: Pdxp

3. (No1)
   ATP + pyridoxal + 4.5687e-05 prot_Q8K183 -> ADP + H+ + pyridoxal-phosphate  (cytosol)
   Genes: Pdxk

4. (No1)
   H2O2 + pyridoxal + 0.00039683 prot_Q91XF0 -> O2 + pyridoxine  (cytosol)
   Genes: Pnpo

5. (No1)
   ATP + pyridoxine + 4.5687e-05 prot_Q8K183 -> ADP + H+ + pyridoxine-phosphate  (cytosol)
   Genes: Pdxk

6. (No1)
   O2 + pyridoxine-phosphate + 0.00039683 prot_Q91XF0 -> H2O2 + pyridoxal-phosphate  (cytosol)
   Genes: Pnpo

7. (arm)
   H2O + pyridoxine-phosphate -> pmet_MA-R08725  (cytosol)
   Genes: Pdxp or Phospho2

8. (No1)
   0.00018275 prot_P60487 + pmet_MA-R08725 -> Pi + pyridoxine  (cytosol)
   Genes: Pdxp

9. (reversible) (No1)
   O2 + pyridoxine + 0.00039683 prot_Q91XF0 -> H2O2 + pyridoxal  (cytosol)
   Genes: Pnpo

10. (No1)
   H2O + O2 + pyridoxal + 1.3029e-05 prot_O54754 -> 4-pyridoxate + H2O2  (cytosol)
   Genes: Aox1

11. (No2)
   0.00018275 prot_Q9D9M5 + pmet_MA-R08725 -> Pi + pyridoxine  (cytosol)
   Genes: Phospho2

12. (No2)
   pmet_MA-R04064 + 0.00018275 prot_Q9D9M5 -> Pi + pyridoxal  (cytosol)
   Genes: Phospho2

13. (No3)
   pmet_MA-R04064 + 0.00018275 prot_P55194 -> Pi + pyridoxal  (cytosol)
   Genes: Sh3bp1

14. (No1)
   ATP + pyridoxamine + 0.0001462 prot_Q8K183 -> ADP + H+ + pyridoxamine-phosphate  (cytosol)
   Genes: Pdxk

15. (No1)
   H2O + O2 + pyridoxamine-phosphate + 0.00039683 prot_Q91XF0 -> H+ + H2O2 + NH3 + pyridoxal-phosphate  (cytosol)
   Genes: Pnpo

16. (arm)
   H2O + pyridoxamine-phosphate -> pmet_MA-R08724  (cytosol)
   Genes: Pdxp or Phospho2

17. (No1)
   0.00018275 prot_P60487 + pmet_MA-R08724 -> Pi + pyridoxamine  (cytosol)
   Genes: Pdxp

18. (No1)
   H2O + O2 + pyridoxamine + 0.00039683 prot_Q91XF0 -> H+ + H2O2 + NH3 + pyridoxal  (cytosol)
   Genes: Pnpo

19. (No2)
   0.00018275 prot_Q9D9M5 + pmet_MA-R08724 -> Pi + pyridoxamine  (cytosol)
   Genes: Phospho2